One subsystem of The Consensus Genome-Scale Metabolic Model of Yeast (hongzhonglu/digital_cell_course), a genome-scale metabolic model of Saccharomyces cerevisiae S288C: 16 reactions and 4 genes.

reaction | equation | compartment | EC | gene rule | PMID
GDP-mannose antiport | GDP-alpha-D-mannose [cytoplasm] + GMP [Golgi] -> GDP-alpha-D-mannose [Golgi] + GMP [cytoplasm] | several | - | VRG4 | 9395539
GDP-alpha-D-mannose transport | GDP-alpha-D-mannose [cytoplasm] <-> GDP-alpha-D-mannose [Golgi] | several | - | VRG4 | -
UDPgalactose transport | UDP-D-galactose [cytoplasm] -> UDP-D-galactose [Golgi] | several | - | HUT1 | 11284009
GDP transport | GDP [Golgi] <-> GDP [cytoplasm] | several | - | - | -
H+ diffusion | H+ [cytoplasm] <-> H+ [Golgi] | several | - | - | -
water diffusion | H2O [cytoplasm] <-> H2O [Golgi] | several | - | - | -
ceramide transport | ceramide backbone [Golgi] -> ceramide backbone [cytoplasm] | several | - | - | -
inositol phosphomannosylinositol phosphoceramide transport | inositol phosphomannosylinositol phosphoceramide backbone [Golgi] -> inositol phosphomannosylinositol phosphoceramide backbone [cytoplasm] | several | - | - | -
inositol-P-ceramide transport | inositol-P-ceramide backbone [Golgi] -> inositol-P-ceramide backbone [cytoplasm] | several | - | - | -
mannosylinositol phosphorylceramide transport | mannosylinositol phosphorylceramide backbone [Golgi] -> mannosylinositol phosphorylceramide backbone [cytoplasm] | several | - | - | -
Anion/proton exchange transporter GEF1 (CLC protein GEF1) (ClC-A) (ClC-Y1) (Voltage-gated chloride channel) [Cleaved into: GEF1 N-terminal; GEF1 C-terminal] | chloride [Golgi] <-> chloride [cytoplasm] | several | - | GEF1 | -
Copper-transporting ATPase (EC 3.6.3.54) (Cu(2+)-ATPase) | ATP [cytoplasm] + H2O [cytoplasm] + Cu2(+) [cytoplasm] -> ADP [cytoplasm] + H+ [cytoplasm] + phosphate [cytoplasm] + Cu2(+) [Golgi] | several | 3.6.3.54 | CCC2 | -
phosphate transport | phosphate [cytoplasm] <-> phosphate [Golgi] | several | - | - | -
UDP transport | UDP [cytoplasm] <-> UDP [Golgi] | several | - | - | -
UMP transport | UMP [cytoplasm] <-> UMP [Golgi] | several | - | - | -
UDP-N-acetyl-alpha-D-glucosamine transport | UDP-N-acetyl-alpha-D-glucosamine [cytoplasm] <-> UDP-N-acetyl-alpha-D-glucosamine [Golgi] | several | - | - | -

Subsystem: Transport [c, g]